P3_B3 (Mvgnu/glyclact): Phosphonate and phosphinate metabolism
Organism: an organism or community that the file does not name
3 reactions and 1 gene.
The model file names no subsystems; reactions are grouped by the subsystem or pathway that their identifiers have in BiGG, VMH, KEGG or MetaCyc, so a group may be only a fragment of its pathway.

reaction | equation | compartment | EC | gene rule | PMID
2 aminoethylphosphonate pyruvate transaminase | 2-Aminoethylphosphonate + Pyruvate ⇌ L-Alanine + Phosphonoacetaldehyde + H+ | cytosol | - | - | -
Phosphonoaldehyde dehydrogenase   NADH | Nicotinamide adenine dinucleotide - reduced + O2 + Phosphonoacetaldehyde ⇌ H2O + Nicotinamide adenine dinucleotide + Phosphonoacetate | cytosol | - | - | -
Phosphonoacetate hydrolase | H2O + Phosphonoacetate → Acetate + Phosphate | cytosol | - | KONNABIK_03354 | -